Histidine metabolism - Cutibacterium acnes SK137
KEGG pathway pak00340
Organism: Cutibacterium acnes SK137 (Prokaryotes > Bacteria > Actinomycetota > Cutibacterium)
The steps and any description are KEGG's general ones. This genome's genes are matched to them by orthology.
Class: Metabolism > Amino acid metabolism

Histidine biosynthesis, PRPP => histidine (module M00026, complete in this genome)
1. 5-Phospho-alpha-D-ribose 1-diphosphate <=> 1-(5-Phospho-D-ribosyl)-ATP. 1-(5-Phospho-D-ribosyl)-ATP + Diphosphate <=> ATP + 5-Phospho-alpha-D-ribose 1-diphosphate (R01071, EC 2.4.2.17). Catalysed by ATP phosphoribosyltransferase: hisG (HMPREF0675_4470).
2. 1-(5-Phospho-D-ribosyl)-ATP => Phosphoribosyl-AMP. 1-(5-Phospho-D-ribosyl)-ATP + H2O <=> Phosphoribosyl-AMP + Diphosphate (R04035, EC 3.6.1.31). Catalysed by phosphoribosyl-ATP pyrophosphohydrolase: hisE (HMPREF0675_4471).
3. Phosphoribosyl-AMP => 5-(5-Phospho-D-ribosylaminoformimino)-1-(5-phosphoribosyl)-imidazole-4-carboxamide. Phosphoribosyl-AMP + H2O <=> 5-(5-Phospho-D-ribosylaminoformimino)-1-(5-phosphoribosyl)-imidazole-4-carboxamide (R04037, EC 3.5.4.19). Catalysed by phosphoribosyl-AMP cyclohydrolase: hisI (HMPREF0675_4188).
4. 5-(5-Phospho-D-ribosylaminoformimino)-1-(5-phosphoribosyl)-imidazole-4-carboxamide <=> N-(5'-Phospho-D-1'-ribulosylformimino)-5-amino-1-(5''-phospho-D-ribosyl)-4-imidazolecarboxamide (R04640, EC 5.3.1.16). Catalysed by phosphoribosyl isomerase A: HMPREF0675_4217.
5. N-(5'-Phospho-D-1'-ribulosylformimino)-5-amino-1-(5''-phospho-D-ribosyl)-4-imidazolecarboxamide => D-erythro-1-(Imidazol-4-yl)glycerol 3-phosphate. N-(5'-Phospho-D-1'-ribulosylformimino)-5-amino-1-(5''-phospho-D-ribosyl)-4-imidazolecarboxamide + L-Glutamine <=> D-erythro-1-(Imidazol-4-yl)glycerol 3-phosphate + 1-(5'-Phosphoribosyl)-5-amino-4-imidazolecarboxamide + L-Glutamate (R04558, EC 4.3.2.10). Catalysed by imidazole glycerol-phosphate synthase subunit HisF: hisF (HMPREF0675_4424); imidazole glycerol-phosphate synthase subunit HisH: hisH (HMPREF0675_4216).
6. D-erythro-1-(Imidazol-4-yl)glycerol 3-phosphate => 3-(Imidazol-4-yl)-2-oxopropyl phosphate. D-erythro-1-(Imidazol-4-yl)glycerol 3-phosphate <=> 3-(Imidazol-4-yl)-2-oxopropyl phosphate + H2O (R03457, EC 4.2.1.19). Catalysed by imidazoleglycerol-phosphate dehydratase: hisB (HMPREF0675_4215).
7. 3-(Imidazol-4-yl)-2-oxopropyl phosphate <=> L-Histidinol phosphate. L-Histidinol phosphate + 2-Oxoglutarate <=> 3-(Imidazol-4-yl)-2-oxopropyl phosphate + L-Glutamate (R03243, EC 2.6.1.9). Catalysed by histidinol-phosphate aminotransferase: hisC (HMPREF0675_3035), hisC (HMPREF0675_4214).
8. L-Histidinol phosphate => L-Histidinol. L-Histidinol phosphate + H2O <=> L-Histidinol + Orthophosphate (R03013, EC 3.1.3.15). Catalysed by histidinol-phosphatase: hisN (HMPREF0675_4336).
9. L-Histidinol => L-Histidinal. L-Histidinol + NAD+ <=> L-Histidinal + NADH + H+ (R03012, EC 1.1.1.23). Catalysed by histidinol dehydrogenase: hisD (HMPREF0675_4213).
10. L-Histidinal => L-Histidine. L-Histidinal + H2O + NAD+ <=> L-Histidine + NADH + H+ (R01163, EC 1.1.1.23). Catalysed by histidinol dehydrogenase: hisD.

Histidine degradation, histidine => N-formiminoglutamate => glutamate (module M00045, partly present)
1. L-Histidine => Urocanate. L-Histidine <=> Urocanate + Ammonia (R01168, EC 4.3.1.3). Catalysed by histidine ammonia-lyase: hutH (HMPREF0675_5233).
2. Urocanate => 4-Imidazolone-5-propanoate. 4-Imidazolone-5-propanoate <=> Urocanate + H2O (R02914, EC 4.2.1.49). Catalysed by urocanate hydratase: hutU (HMPREF0675_5229).
3. 4-Imidazolone-5-propanoate => N-Formimino-L-glutamate. 4-Imidazolone-5-propanoate + H2O <=> N-Formimino-L-glutamate (R02288, EC 3.5.2.7). Catalysed by imidazolonepropionase: hutI (HMPREF0675_5232).
4. N-Formimino-L-glutamate => N-Formyl-L-glutamate. Reaction R02286. No gene is listed for this step.
5. N-Formyl-L-glutamate => L-Glutamate. Reaction R00525. No gene is listed for this step.

Further reactions
N-Methylhistamine => Methylimidazole acetaldehyde. N-Methylhistamine + H2O + Oxygen <=> Methylimidazole acetaldehyde + Ammonia + Hydrogen peroxide (R04674, EC 1.4.3.4). Catalysed by monoamine oxidase: HMPREF0675_3297.

Modules complete in this genome
Histidine biosynthesis, PRPP => histidine (M00026)
